One subsystem of Halo-GEM_v1 (Halo-GEM), a genome-scale metabolic model of an organism that the file does not name: 3 reactions and 3 genes.

1. aspartate-semialdehyde dehydrogenase (non-phosphorylating)
   L-aspartate 4-semialdehyde + NAD+ + H2O → L-aspartate + NADH + 2 H+  (cytosol)
   Genes: TD01GL002968

2. ectoine hydrolase, EC 3.5.4.44
   ectoine + H2O → (2S)-2-acetamido-4-aminobutanoate  (cytosol)
   Genes: TD01GL002975

3. N2-acetyl-L-2,4-diaminobutanoate deacetylase, EC 3.5.1.125
   (2S)-2-acetamido-4-aminobutanoate + H2O → acetate + L-2,4-diaminobutanoate  (cytosol)
   Genes: TD01GL002974

Subsystem: ectoine degradation